SRR9275549.asm1 (Gibbons-Lab/2021_microbiome_course_data): Stickland Reaction
Organism: an organism or community that the file does not name
4 reactions and 2 genes.
The model file names no subsystems; reactions are grouped by the subsystem or pathway that their identifiers have in BiGG, VMH, KEGG or MetaCyc, so a group may be only a fragment of its pathway.

- (S)-3-Methyl-2-oxopentanoate + L-Glutamate <=> 2-Oxoglutarate + L-Isoleucine in the cytosol. Branched-chain-amino-acid transaminase, encoded by k141_119_75.
- ADP + Propanoyl phosphate <=> ATP + Isovalerate in the cytosol. IPPT, no gene assigned.
- (S)-3-Methyl-2-oxopentanoate + CoA + 4 H+ + NAD+ => CO2 + 2-methylbutanoyl-CoA + NADH in the cytosol. OIVD2E, no gene assigned.
- 3-Methyl-2-oxobutanoate + CoA + Oxidized ferredoxin => CO2 + Reduced ferredoxin + H+ + Isobutyryl-CoA in the cytosol. VOR2bE, encoded by k141_106_113.